Gut microbiome atlas model msp_1205: Arginine and proline metabolism
Organism: Comamonas kerstersii (metagenomic species pangenome msp_1205)
34 reactions.
The model file names no subsystems; reactions are grouped by the subsystem or pathway that their identifiers have in BiGG, VMH, KEGG or MetaCyc, so a group may be only a fragment of its pathway.

1. L-Glutamate 5-semialdehyde:NAD+ oxidoreductase, EC 1.5.1.12
   H2O + NAD + L-Glutamate5-semialdehyde → NADH + L-Glutamate + 2 H+  (cytosol)

2. ATP:L-glutamate 5-phosphotransferase, EC 2.7.2.11
   ATP + L-Glutamate + H+ ⇌ ADP + L-Glutamyl 5-phosphate  (cytosol)

3. L-Glutamate-5-semialdehyde:NADP+ 5-oxidoreductase (phosphorylationg), EC 1.2.1.41
   NADP + Phosphate + L-Glutamate5-semialdehyde ⇌ NADPH + L-Glutamyl 5-phosphate  (cytosol)

4. Acetyl-CoA:L-glutamate N-acetyltransferase, EC 2.3.1.1
   Acetyl-CoA + L-Glutamate → CoA + H+ + N-Acetyl-L-glutamate  (cytosol)

5. N2-Acetyl-L-ornithine:L-glutamate N-acetyltransferase, EC 2.3.1.35
   L-Glutamate + N-Acetylornithine ⇌ Ornithine + N-Acetyl-L-glutamate  (cytosol)

6. L-Ornithine carboxy-lyase, EC 4.1.1.17
   Ornithine + H+ → CO2 + Putrescine  (cytosol)

7. Acetyl-CoA:alkane-alpha,omega-diamine N-acetyltransferase, EC 2.3.1.57
   Acetyl-CoA + Putrescine → CoA + H+ + N-Acetylputrescine  (cytosol)

8. N-Acetylputrescine:oxygen, EC 1.4.3.4
   H2O + O2 + N-Acetylputrescine → NH3 + H2O2 + N4-Acetylaminobutanal  (cytosol)

9. putrescine:2-oxoglutarate aminotransferase, EC 2.6.1.29, 2.6.1.82
   2-Oxoglutarate + Putrescine ⇌ L-Glutamate + 4-Aminobutanal  (cytosol)

10. N2-Acetyl-L-ornithine:2-oxoglutarate aminotransferase, EC 2.6.1.11
   2-Oxoglutarate + N-Acetylornithine ⇌ L-Glutamate + 2-Acetamido-5-oxopentanoate  (cytosol)

11. N-Acetyl-L-glutamate-5-semialdehyde:NADP+ 5-oxidoreductase, EC 1.2.1.38
   NADP + Phosphate + 2-Acetamido-5-oxopentanoate ⇌ NADPH + n-acetylglutamyl-phosphate  (cytosol)

12. ATP:N-acetyl-L-glutamate 5-phosphotransferase, EC 2.7.2.8
   ATP + H+ + N-Acetyl-L-glutamate ⇌ ADP + n-acetylglutamyl-phosphate  (cytosol)

13. Carbamoyl-phosphate:L-ornithine carbamoyltransferase, EC 2.1.3.3
   Ornithine + Carbamoylphosphate → Phosphate + 2 H+ + Citrulline  (cytosol)

14. L-Arginine,NADPH:oxygen oxidoreductase (nitric-oxide-forming), EC 1.14.13.39
   3 NADPH + 4 O2 + 2 L-Arginine + 3 H+ ⇌ 4 H2O + 3 NADP + 2 Citrulline + 2 NO  (cytosol)

15. L-Arginine carboxy-lyase, EC 4.1.1.19
   L-Arginine + H+ → CO2 + Agmatine  (cytosol)

16. Agmatine iminohydrolase, EC 3.5.3.12
   H2O + Agmatine → NH3 + N-Carbamoylputrescine  (cytosol)

17. N-Carbamoylputrescine amidohydrolase, EC 3.5.1.53
   H2O + 2 H+ + N-Carbamoylputrescine → CO2 + NH3 + Putrescine  (cytosol)

18. N2-Acetyl-L-ornithine amidohydrolase, EC 3.5.1.14, 3.5.1.16
   H2O + N-Acetylornithine → Acetate + Ornithine  (cytosol)

19. Urea:carbon-dioxide ligase (ADP-forming), EC 6.3.4.6
   ATP + Urea + H2CO3 → ADP + Phosphate + H+ + Allophanate  (cytosol)

20. Urea-1-carboxylate amidohydrolase, EC 3.5.1.54
   H2O + 3 H+ + Allophanate → 2 CO2 + 2 NH3  (cytosol)

21. L-Proline:NAD+ 5-oxidoreductase, EC 1.5.1.2
   NAD + L-Proline ⇌ NADH + H+ + 1-Pyrroline-5-carboxylate  (cytosol)

22. L-Proline:NADP+ 5-oxidoreductase, EC 1.5.1.2
   NADP + L-Proline ⇌ NADPH + H+ + 1-Pyrroline-5-carboxylate  (cytosol)

23. Creatinine amidohydrolase, EC 3.5.2.10
   H2O + Creatinine → Creatine  (cytosol)

24. D-Proline:oxygen oxidoreductase (deaminating), EC 1.4.3.3
   O2 + D-Proline → H2O2 + 1-Pyrroline-2-carboxylate  (cytosol)

25. Creatinine iminohydrolase, EC 3.5.4.21
   H2O + H+ + Creatinine → NH3 + N-Methylhydantoin  (cytosol)

26. 4-Guanidinobutanamide amidohydrolase, EC 3.5.1.4
   H2O + 4-Guanidinobutanamide → NH3 + 4-Guanidinobutanoate  (cytosol)

27. trans-4-Hydroxy-L-proline:NAD+ 5-oxidoreductase, EC 1.5.1.2, 1.5.1.12
   NAD + trans-4-Hydroxy-L-proline ⇌ NADH + H+ + 3-Hydroxy-L-1-pyrroline-5-carboxylate  (cytosol)

28. trans-4-Hydroxy-L-proline:NADP+ 5-oxidoreductase, EC 1.5.1.2, 1.5.1.12
   NADP + trans-4-Hydroxy-L-proline ⇌ NADPH + H+ + 3-Hydroxy-L-1-pyrroline-5-carboxylate  (cytosol)

29. cis-4-Hydroxy-D-proline:oxygen oxidoreductase (deaminating), EC 1.4.3.3
   O2 + cis-4-Hydroxy-D-proline → H2O2 + 1-Pyrroline-4-hydroxy-2-carboxylate  (cytosol)

30. L-erythro-4-Hydroxyglutamate:NAD+ oxidoreductase, EC 1.5.1.12, 1.5.99.8
   H2O + NAD + L-4-Hydroxyglutamatesemialdehyde → NADH + 2 H+ + 4-Hydroxy-L-glutamate  (cytosol)

31. L-1-Pyrroline-3-hydroxy-5-carboxylate:NAD+ oxidoreductase, EC 1.5.1.12
   NADH + H+ + 4-Hydroxy-L-glutamate → 2 H2O + NAD + 3-Hydroxy-L-1-pyrroline-5-carboxylate  (cytosol)

32. L-1-Pyrroline-3-hydroxy-5-carboxylate:NADP+ oxidoreductase, EC 1.5.1.12
   NADPH + H+ + 4-Hydroxy-L-glutamate → 2 H2O + NADP + 3-Hydroxy-L-1-pyrroline-5-carboxylate  (cytosol)

33. L-Histidine:4-aminobutanoate ligase (AMP-forming), EC 6.3.2.11
   ATP + L-Histidine + GABA → PPi + AMP + Homocarnosine  (cytosol)

34. alpha-Aminobutyryl histidine hydrolase, EC 3.4.13.3
   H2O + Homocarnosine ⇌ L-Histidine + GABA  (cytosol)